One subsystem of EMBL GEMs Pseudomonas stutzeri 28a24, a genome-scale metabolic model of Pseudomonas stutzeri 28a24: 3 reactions and 3 genes.
The model file names no subsystems; reactions are grouped by the subsystem or pathway that their identifiers have in BiGG, VMH, KEGG or MetaCyc, so a group may be only a fragment of its pathway.

reaction | equation | compartment | EC | gene rule | PMID
Dehydrogluconokinase | ATP + 2 H+ + 2-Dehydro-D-gluconate => ADP + 6-Phospho-2-dehydro-D-gluconate | cytosol | 2.7.1.13 | - | -
Phosphogluconate 2 dehydrogenase | NADPH + 6-Phospho-2-dehydro-D-gluconate <=> 6-Phospho-D-gluconate + 2 H+ + NADP+ | cytosol | 1.1.1.43 | WP_025243731.1 | -
GADktpp | FAD [cytosol] + D-Gluconate [periplasm] <=> FADH2 [cytosol] + 2-Dehydro-D-gluconate [periplasm] | several | 1.1.99.3 | WP_025241101.1 and WP_025241102.1 | -

Subsystem: Glycolysis